sucrose degradation V (sucrose alpha-glucosidase) in an organism or community that the file does not name
Subsystem of filtered-Reactions.tbl (DriesClose/Validation-PaRMMoSaHN), a genome-scale metabolic model of an organism or community that the file does not name. It holds 8 reactions and 6 genes.

- H2O + Sucrose -> D-Glucose + D-Fructose in the cytosol. sucrose glucohydrolase (EC 3.2.1.26, 3.2.1.48), encoded by NOEMGP_12705 or NOEMGP_15450.
- D-fructose-1,6-bisphosphate <-> Glycerone-phosphate + Glyceraldehyde3-phosphate in the cytosol. D-fructose-1,6-bisphosphate D-glyceraldehyde-3-phosphate-lyase (glycerone-phosphate-forming) (EC 4.1.2.13, 4.1.2.7), encoded by NOEMGP_08645.
- Glyceraldehyde3-phosphate <-> Glycerone-phosphate in the cytosol. D-glyceraldehyde-3-phosphate aldose-ketose-isomerase (EC 5.3.1.1), encoded by NOEMGP_21560.
- Sedoheptulose 1,7-bisphosphate <-> Glycerone-phosphate + D-Erythrose4-phosphate in the cytosol. Sedoheptulose 1,7-bisphosphate D-glyceraldehyde-3-phosphate-lyase (EC 4.1.2.13, 4.1.2.7), encoded by NOEMGP_08645.
- D-fructose-1-phosphate <-> Glycerone-phosphate + D-Glyceraldehyde in the cytosol. D-Fructose 1-phosphate D-glyceraldehyde-3-phosphate-lyase (EC 4.1.2.13, 4.1.2.7), encoded by NOEMGP_08645.
- 1,6-di-O-phosphonato-beta-D-fructofuranose <-> Glycerone-phosphate + Glyceraldehyde3-phosphate in the cytosol. beta-D-fructose-1,6-bisphosphate D-glyceraldehyde-3-phosphate-lyase (glycerone-phosphate-forming) (EC 4.1.2.13, 4.1.2.7), encoded by NOEMGP_08645.
- ATP + D-Glyceraldehyde -> H+ + ADP + Glyceraldehyde3-phosphate in the cytosol. ATP:D-glyceraldehyde 3-phosphotransferase (EC 2.7.1.28), encoded by NOEMGP_14725 or NOEMGP_15750.
- H2O + Sucrose -> ALPHA-D-GLUCOSE + FRUCTOSE in the cytosol. sucrose alpha-glucohydrolase (EC 3.2.1.26, 3.2.1.48), encoded by NOEMGP_15450.